A KEGG organism pathway
Organism: Aythya fuligula (tufted duck) (Eukaryotes > Animals > Birds > Anseriformes) (part 4 of 13)
Genes are placed on KEGG's reference pathway by orthology. The organism may not use every step.

[Reaction sequence 45]
3) Serotonin <=> N-Acetylserotonin. Acetyl-CoA + Serotonin <=> CoA + N-Acetylserotonin (R02911, EC 2.3.1.87). Catalysed by arylalkylamine N-acetyltransferase: AANAT (116496655).
4) N-Acetylserotonin <=> Melatonin. S-Adenosyl-L-methionine + N-Acetylserotonin <=> S-Adenosyl-L-homocysteine + Melatonin (R03130, EC 2.1.1.4). Catalysed by acetylserotonin O-methyltransferase: ASMT (116502250).

[Reaction sequence 46 (genes listed for only part of it)]
1) L-Histidine <=> Urocanate. L-Histidine <=> Urocanate + Ammonia (R01168, EC 4.3.1.3). Catalysed by histidine ammonia-lyase: HAL (116498448).
2) Urocanate <=> 4-Imidazolone-5-propanoate. 4-Imidazolone-5-propanoate <=> Urocanate + H2O (R02914, EC 4.2.1.49). Catalysed by urocanate hydratase: UROC1 (116493061).
3) 4-Imidazolone-5-propanoate <=> N-Formimino-L-glutamate. 4-Imidazolone-5-propanoate + H2O <=> N-Formimino-L-glutamate (R02288, EC 3.5.2.7). Catalysed by imidazolonepropionase: AMDHD1 (116498459).
4) N-Formimino-L-glutamate <=> N-Formyl-L-glutamate. Reaction R02286. No gene is listed for this step.
5) N-Formyl-L-glutamate <=> L-Glutamate. Reaction R00525. No gene is listed for this step.
Alternative to steps 4-5: N-Formimino-L-glutamate <=> L-Glutamate. 5-Formiminotetrahydrofolate + L-Glutamate <=> Tetrahydrofolate + N-Formimino-L-glutamate (R02287, EC 2.1.2.5). Catalysed by glutamate formiminotransferase / formiminotetrahydrofolate cyclodeaminase: FTCD (116490975).

[Reaction sequence 47]
1) Glycine + Lipoylprotein <=> [Protein]-S8-aminomethyldihydrolipoyllysine + CO2 (R03425, EC 1.4.4.2). Catalysed by glycine cleavage system P protein (glycine dehydrogenase): GLDC (116500869).
2) [Protein]-S8-aminomethyldihydrolipoyllysine + Tetrahydrofolate <=> Dihydrolipoylprotein + 5,10-Methylenetetrahydrofolate + Ammonia (R04125, EC 2.1.2.10). Catalysed by glycine cleavage system T protein (aminomethyltransferase): AMT (116493091).
3) Dihydrolipoylprotein <=> Lipoylprotein. Dihydrolipoylprotein + NAD+ <=> Lipoylprotein + NADH + H+ (R03815, EC 1.8.1.4). Catalysed by dihydrolipoyl dehydrogenase: DLD.
4) From the substrate of step 2: Glycine + Tetrahydrofolate <=> Ammonia + 5,10-Methylenetetrahydrofolate. Glycine + Tetrahydrofolate + NAD+ <=> 5,10-Methylenetetrahydrofolate + Ammonia + CO2 + NADH + H+ (R01221, EC 1.4.1.27). Catalysed by glycine cleavage system P protein (glycine dehydrogenase): GLDC; dihydrolipoyl dehydrogenase: DLD; glycine cleavage system T protein (aminomethyltransferase): AMT; glycine cleavage system H protein: GCSH (116494016).

[Reaction sequence 48]
1) D-Galactose <=> alpha-D-Galactose (R10619, EC 5.1.3.3). Catalysed by aldose 1-epimerase: GALM (116487674).
2) alpha-D-Galactose <=> alpha-D-Galactose 1-phosphate. ATP + alpha-D-Galactose <=> ADP + alpha-D-Galactose 1-phosphate (R01092, EC 2.7.1.6). Catalysed by galactokinase: GALK1 (116496564).
3) alpha-D-Galactose 1-phosphate + UDP-glucose <=> UDP-alpha-D-galactose + D-Glucose 1-phosphate. UDP-glucose + alpha-D-Galactose 1-phosphate <=> D-Glucose 1-phosphate + UDP-alpha-D-galactose (R00955, EC 2.7.7.12). Catalysed by UDPglucose--hexose-1-phosphate uridylyltransferase: GALT (116500480).
4) UDP-alpha-D-galactose <=> UDP-glucose. UDP-glucose <=> UDP-alpha-D-galactose (R00291, EC 5.1.3.2). Catalysed by UDP-glucose 4-epimerase: GALE (116498064).

[Reaction sequence 49]
1) N-Acylsphingosine <=> Galactosylceramide. UDP-alpha-D-galactose + N-Acylsphingosine <=> UDP + Galactosylceramide (R01500, EC 2.4.1.47). Catalysed by ceramide galactosyltransferase: UGT8 (116489127), 116491423.
2) Galactosylceramide <=> Sulfatide. 3'-Phosphoadenylyl sulfate + Galactosylceramide <=> Adenosine 3',5'-bisphosphate + Sulfatide (R04017, EC 2.8.2.11). Catalysed by galactosylceramide sulfotransferase: GAL3ST1 (116496282).
3) New starting compound: 1-Alkyl-2-acylglycerol <=> Galactosyl-1-alkyl-2-acylglycerol. 1-Alkyl-2-acylglycerol + UDP-alpha-D-galactose <=> Galactosyl-1-alkyl-2-acylglycerol + UDP (R10804, EC 2.4.1.47). Catalysed by ceramide galactosyltransferase: UGT8, 116491423.
4) Galactosyl-1-alkyl-2-acylglycerol <=> Seminolipid. 3'-Phosphoadenylyl sulfate + Galactosyl-1-alkyl-2-acylglycerol <=> Adenosine 3',5'-bisphosphate + Seminolipid (R10805, EC 2.8.2.11). Catalysed by galactosylceramide sulfotransferase: GAL3ST1.

[Reaction sequence 50]
1) Acetyl-CoA <=> Malonyl-CoA. ATP + Acetyl-CoA + HCO3- <=> ADP + Orthophosphate + Malonyl-CoA (R00742, EC 6.4.1.2). Catalysed by acetyl-CoA carboxylase / biotin carboxylase 2: ACACB (116496348); acetyl-CoA carboxylase / biotin carboxylase 1: ACACA (116497371).
2) Malonyl-CoA <=> Malonyl-[acyl-carrier protein]. Malonyl-CoA + Acyl-carrier protein <=> CoA + Malonyl-[acyl-carrier protein] (R01626, EC 2.3.1.39, 2.3.1.85). Catalysed by [acyl-carrier-protein] S-malonyltransferase: MCAT (116485843); fatty acid synthase, animal type: FASN.
3) From the substrate of step 1: Acetyl-CoA <=> Acetyl-[acyl-carrier protein]. Acetyl-CoA + Acyl-carrier protein <=> CoA + Acetyl-[acyl-carrier protein] (R01624, EC 2.3.1.85). Catalysed by fatty acid synthase, animal type: FASN.
4) Acetyl-[acyl-carrier protein] + Malonyl-[acyl-carrier protein] <=> Acetoacetyl-[acp]. Reaction R04355 (FASN, OXSM), as in step 1 of reaction sequence 1.

[Reaction sequence 51]
1) sn-Glycerol 3-phosphate <=> 1-Acyl-sn-glycerol 3-phosphate. sn-Glycerol 3-phosphate + Acyl-CoA <=> 1-Acyl-sn-glycerol 3-phosphate + CoA (R00851, EC 2.3.1.15). Catalysed by glycerol-3-phosphate O-acyltransferase 1/2: GPAM (116491632), GPAT2 (116499286); glycerol-3-phosphate O-acyltransferase 3/4: 116488542, 116488912, GPAT4 (116499374).
2) 1-Acyl-sn-glycerol 3-phosphate <=> Phosphatidate. Phosphatidate + CoA <=> 1-Acyl-sn-glycerol 3-phosphate + Acyl-CoA (R02241, EC 2.3.1.51). Catalysed by lysophosphatidate acyltransferase: AGPAT2 (116497005), 116497457, 116498600; lysocardiolipin and lysophospholipid acyltransferase: LCLAT1 (116487270); lysophospholipid acyltransferase 1/2: MBOAT1 (116486338), MBOAT2 (116488180); lysophosphatidic acid acyltransferase / lysophosphatidylinositol acyltransferase: AGPAT4 (116487653), AGPAT3 (116488520); lysophosphatidiate acyltransferase: AGPAT5 (116487328).
3) Phosphatidate <=> 1,2-Diacyl-sn-glycerol. Phosphatidate + H2O <=> 1,2-Diacyl-sn-glycerol + Orthophosphate (R02239, EC 3.1.3.4). Catalysed by phospholipid phosphatase: PLPP3 (116492085), PLPP2 (116499117), PLPP1 (116500384); phosphatidate phosphatase LPIN: LPIN2 (116486102), LPIN1 (116487349), LPIN3 (116495797).
4) 1,2-Diacyl-sn-glycerol <=> Triacylglycerol. Triacylglycerol + CoA <=> 1,2-Diacyl-sn-glycerol + Acyl-CoA (R02251, EC 2.3.1.20). Catalysed by diacylglycerol O-acyltransferase 2: DGAT2 (116493702), 116494455.

[Reaction sequence 52]
1) D-Fructose 6-phosphate <=> D-Glucosamine 6-phosphate. L-Glutamine + D-Fructose 6-phosphate <=> L-Glutamate + D-Glucosamine 6-phosphate (R00768, EC 2.6.1.16). Catalysed by glutamine---fructose-6-phosphate transaminase (isomerizing): GFPT2 (116495013), GFPT1 (116499294).
2) D-Glucosamine 6-phosphate <=> N-Acetyl-D-glucosamine 6-phosphate. Acetyl-CoA + D-Glucosamine 6-phosphate <=> CoA + N-Acetyl-D-glucosamine 6-phosphate (R02058, EC 2.3.1.4). Catalysed by glucosamine-phosphate N-acetyltransferase: GNPNAT1 (116490334).
3) N-Acetyl-D-glucosamine 6-phosphate <=> N-Acetyl-alpha-D-glucosamine 1-phosphate (R08193, EC 5.4.2.3). Catalysed by phosphoacetylglucosamine mutase: PGM3 (116488185).
4) N-Acetyl-alpha-D-glucosamine 1-phosphate <=> UDP-N-acetyl-alpha-D-glucosamine. UTP + N-Acetyl-alpha-D-glucosamine 1-phosphate <=> Diphosphate + UDP-N-acetyl-alpha-D-glucosamine (R00416, EC 2.7.7.23). Catalysed by UDP-N-acetylglucosamine/UDP-N-acetylgalactosamine diphosphorylase: UAP1 (116491934), UAP1L1 (116496834).

[Reaction sequence 53]
1) L-Ornithine <=> L-Glutamate 5-semialdehyde. L-Ornithine + 2-Oxoglutarate <=> L-Glutamate 5-semialdehyde + L-Glutamate (R00667, EC 2.6.1.13). Catalysed by ornithine--oxo-acid transaminase: OAT (116491487).
2) L-Glutamate 5-semialdehyde <=> (S)-1-Pyrroline-5-carboxylate. L-Glutamate 5-semialdehyde <=> (S)-1-Pyrroline-5-carboxylate + H2O (R03314). Non-enzymatic.
3) (S)-1-Pyrroline-5-carboxylate <=> L-Proline. L-Proline + NAD+ <=> (S)-1-Pyrroline-5-carboxylate + NADH + H+ (R01248, EC 1.5.1.2). Catalysed by pyrroline-5-carboxylate reductase: PYCR3 (116486170), PYCR1 (116496404). Alternatively: L-Proline + NADP+ <=> (S)-1-Pyrroline-5-carboxylate + NADPH + H+ (R01251, EC 1.5.1.2). Catalysed by pyrroline-5-carboxylate reductase: PYCR3, PYCR1.
4) L-Proline <=> (S)-1-Pyrroline-5-carboxylate. L-Proline + Quinone <=> (S)-1-Pyrroline-5-carboxylate + Hydroquinone (R01253, EC 1.5.5.2). Catalysed by proline dehydrogenase: 116496367.

[Reaction sequence 54]
1) C22970 <=> C22971. C22970 + H2O <=> C22971 + Hexadecanoic acid (R13398, EC 3.-.-.-). Catalysed by GPI inositol-deacylase: PGAP1 (116490792).
2) C22971 <=> C22963. C22971 + H2O <=> C22963 + Ethanolamine phosphate (R13399, EC 3.1.-.-). Catalysed by ethanolamine phosphate phosphodiesterase: MPPE1 (116486317).
3) C22963 <=> C22964. C22963 + H2O <=> C22964 + Unsaturated fatty acid (R13394, EC 3.1.1.-). Catalysed by post-GPI attachment to proteins factor 3: PGAP3 (116498470).
4) C22964 <=> C22965. C22964 + Stearoyl-CoA <=> C22965 + CoA (R13396, EC 2.3.1.-). Catalysed by post-GPI attachment to proteins factor 2: PGAP2 (116495461).

[Reaction sequence 55]
1) 3-Phospho-D-glycerate <=> 3-Phosphonooxypyruvate. 3-Phospho-D-glycerate + NAD+ <=> 3-Phosphonooxypyruvate + NADH + H+ (R01513, EC 1.1.1.95). Catalysed by D-3-phosphoglycerate dehydrogenase / 2-oxoglutarate reductase: PHGDH (116492006).
2) 3-Phosphonooxypyruvate <=> O-Phospho-L-serine. O-Phospho-L-serine + 2-Oxoglutarate <=> 3-Phosphonooxypyruvate + L-Glutamate (R04173, EC 2.6.1.52). Catalysed by phosphoserine aminotransferase: PSAT1 (116500887).
3) O-Phospho-L-serine <=> L-Serine. O-Phospho-L-serine + H2O <=> L-Serine + Orthophosphate (R00582, EC 3.1.3.3). Catalysed by phosphoserine phosphatase: PSPH (116497381).

[Reaction sequence 56]
1) L-Glutamate <=> 4-Aminobutanoate. L-Glutamate <=> 4-Aminobutanoate + CO2 (R00261, EC 4.1.1.15). Catalysed by glutamate decarboxylase: GAD2 (116486104), GAD1 (116490797).
2) 4-Aminobutanoate <=> Succinate semialdehyde. 4-Aminobutanoate + 2-Oxoglutarate <=> Succinate semialdehyde + L-Glutamate (R01648, EC 2.6.1.19). Catalysed by 4-aminobutyrate aminotransferase / (S)-3-amino-2-methylpropionate transaminase: ABAT (116495190).
3) Succinate semialdehyde <=> Succinate. Succinate semialdehyde + NAD+ + H2O <=> Succinate + NADH + H+ (R00713, EC 1.2.1.24). Catalysed by succinate-semialdehyde dehydrogenase: ALDH5A1 (116485416).

[Reaction sequence 57]
1) Dimethylallyl diphosphate + Isopentenyl diphosphate <=> Geranyl diphosphate. Dimethylallyl diphosphate + Isopentenyl diphosphate <=> Diphosphate + Geranyl diphosphate (R01658, EC 2.5.1.1). Catalysed by farnesyl diphosphate synthase: FDPS (116499628); geranylgeranyl diphosphate synthase, type III: GGPS1 (116487298).
2) Geranyl diphosphate + Isopentenyl diphosphate <=> trans,trans-Farnesyl diphosphate. Geranyl diphosphate + Isopentenyl diphosphate <=> Diphosphate + trans,trans-Farnesyl diphosphate (R02003, EC 2.5.1.10). Catalysed by farnesyl diphosphate synthase: FDPS; geranylgeranyl diphosphate synthase, type III: GGPS1.
3) trans,trans-Farnesyl diphosphate + Isopentenyl diphosphate <=> Geranylgeranyl diphosphate. trans,trans-Farnesyl diphosphate + Isopentenyl diphosphate <=> Diphosphate + Geranylgeranyl diphosphate (R02061, EC 2.5.1.29). Catalysed by geranylgeranyl diphosphate synthase, type III: GGPS1.

[Reaction sequence 58]
1) 1D-myo-Inositol 1,3,4-trisphosphate <=> 1D-myo-Inositol 1,3,4,6-tetrakisphosphate. ATP + 1D-myo-Inositol 1,3,4-trisphosphate <=> ADP + 1D-myo-Inositol 1,3,4,6-tetrakisphosphate (R03429, EC 2.7.1.159). Catalysed by inositol-1,3,4-trisphosphate 5/6-kinase / inositol-tetrakisphosphate 1-kinase: ITPK1 (116489779).
2) 1D-myo-Inositol 1,3,4,6-tetrakisphosphate <=> 1D-myo-Inositol 1,3,4,5,6-pentakisphosphate. ATP + 1D-myo-Inositol 1,3,4,6-tetrakisphosphate <=> ADP + 1D-myo-Inositol 1,3,4,5,6-pentakisphosphate (R03478, EC 2.7.1.140). Catalysed by inositol-polyphosphate multikinase: IPMK (116491266).
3) 1D-myo-Inositol 1,3,4,5,6-pentakisphosphate <=> Phytic acid. Phytic acid + ADP <=> 1D-myo-Inositol 1,3,4,5,6-pentakisphosphate + ATP (R05202, EC 2.7.1.158). Catalysed by inositol-pentakisphosphate 2-kinase: IPPK (116492880).

[Reaction sequence 59]
1) (Gal)2 (GlcA)1 (Xyl)1 (Ser)1 <=> (Gal)2 (GalNAc)1 (GlcA)1 (Xyl)1 (Ser)1. UDP-N-acetyl-D-galactosamine + G00157 <=> UDP + G00158 (R05929, EC 2.4.1.174). Catalysed by chondroitin sulfate N-acetylgalactosaminyltransferase 1/2: CSGALNACT1 (116489274), CSGALNACT2 (116491372).
2) (Gal)2 (GalNAc)1 (GlcA)1 (Xyl)1 (Ser)1 <=> (Gal)2 (GalNAc)1 (GlcA)2 (Xyl)1 (Ser)1. UDP-D-glucuronate + G00158 <=> UDP + G00159 (R05931, EC 2.4.1.226). Catalysed by chondroitin polymerizing factor: CHPF (116490970); chondroitin polymerizing factor 2: CHPF2 (116486183); chondroitin sulfate synthase: CHSY1 (116493686), CHSY3 (116501037).
3) (Gal)2 (GalNAc)1 (GlcA)2 (Xyl)1 (Ser)1 <=> (Gal)2 (GalNAc)2 (GlcA)2 (Xyl)1 (Ser)1. UDP-N-acetyl-D-galactosamine + G00159 <=> UDP + G00160 (R05932, EC 2.4.1.175). Catalysed by chondroitin polymerizing factor: CHPF; chondroitin sulfate synthase: CHSY1, CHSY3.

[Reaction sequence 60]
1) (Gal)2 (GlcA)1 (Xyl)1 (Ser)1 <=> (Gal)2 (GlcA)1 (GlcNAc)1 (Xyl)1 (Ser)1. UDP-N-acetyl-D-glucosamine + G00157 <=> UDP + G00162 (R05930, EC 2.4.1.223). Catalysed by alpha-1,4-N-acetylglucosaminyltransferase EXTL2: EXTL2 (116491985); alpha-1,4-N-acetylglucosaminyltransferase EXTL3: EXTL3 (116487389).
2) (Gal)2 (GlcA)1 (GlcNAc)1 (Xyl)1 (Ser)1 <=> (Gal)2 (GlcA)2 (GlcNAc)1 (Xyl)1 (Ser)1. UDP-D-glucuronate + G00162 <=> UDP + G00163 (R05935, EC 2.4.1.225). Catalysed by glucuronyl/N-acetylglucosaminyl transferase EXT1: EXT1 (116485915), EXTL1 (116498028); glucuronyl/N-acetylglucosaminyl transferase EXT2: EXT2 (116489660).
3) (Gal)2 (GlcA)2 (GlcNAc)1 (Xyl)1 (Ser)1 <=> (Gal)2 (GlcA)2 (GlcNAc)2 (Xyl)1 (Ser)1. UDP-N-acetyl-D-glucosamine + G00163 <=> UDP + G00164 (R05936, EC 2.4.1.224). Catalysed by alpha-1,4-N-acetylglucosaminyltransferase EXTL3: EXTL3.

[Reaction sequence 61]
1) L-Arginine <=> Guanidinoacetate. L-Arginine + Glycine <=> L-Ornithine + Guanidinoacetate (R00565, EC 2.1.4.1). Catalysed by glycine amidinotransferase: GATM (116493650).
2) Guanidinoacetate <=> Creatine. S-Adenosyl-L-methionine + Guanidinoacetate <=> S-Adenosyl-L-homocysteine + Creatine (R01883, EC 2.1.1.2). Catalysed by guanidinoacetate N-methyltransferase: GAMT (116499105).
3) Creatine <=> Phosphocreatine. ATP + Creatine <=> ADP + Phosphocreatine (R01881, EC 2.7.3.2). Catalysed by creatine kinase: CKB (116489682), CKMT1A (116493312), CKMT2 (116500936).
4) Phosphocreatine <=> Creatinine. Phosphocreatine <=> Creatinine + Orthophosphate (R07420). Non-enzymatic.

[Reaction sequence 62]
1) L-Glutamate <=> L-Glutamyl 5-phosphate. ATP + L-Glutamate <=> ADP + L-Glutamyl 5-phosphate (R00239, EC 2.7.2.11). Catalysed by delta-1-pyrroline-5-carboxylate synthetase: ALDH18A1 (116491371).
2) L-Glutamyl 5-phosphate <=> L-Glutamate 5-semialdehyde. L-Glutamate 5-semialdehyde + Orthophosphate + NADP+ <=> L-Glutamyl 5-phosphate + NADPH + H+ (R03313, EC 1.2.1.41). Catalysed by delta-1-pyrroline-5-carboxylate synthetase: ALDH18A1.
3) L-Glutamate 5-semialdehyde <=> (S)-1-Pyrroline-5-carboxylate. L-Glutamate 5-semialdehyde <=> (S)-1-Pyrroline-5-carboxylate + H2O (R03314). Non-enzymatic.
4) (S)-1-Pyrroline-5-carboxylate <=> L-Proline. Reaction R01251 (PYCR3, PYCR1), as in step 3 of reaction sequence 53.

[Reaction sequence 63]
1) Triacylglycerol <=> 1,2-Diacyl-sn-glycerol. Triacylglycerol + H2O <=> 1,2-Diacyl-sn-glycerol + Fatty acid (R02250, EC 3.1.1.3). Catalysed by bile salt-stimulated lipase: CEL (116497019); pancreatic triacylglycerol lipase: 116491449; pancreatic lipase-related protein 3: 116491356, 116491458; patatin-like phospholipase domain-containing protein 2: 116489179, PNPLA2 (116489933); hepatic triacylglycerol lipase: LIPC (116493491); endothelial lipase: LIPG (116500664).
2) 1,2-Diacyl-sn-glycerol <=> 1-Acylglycerol. 1,2-Diacyl-sn-glycerol + H2O <=> 1-Acylglycerol + Fatty acid (R02687, EC 3.1.1.3). Catalysed by bile salt-stimulated lipase: CEL; pancreatic triacylglycerol lipase: 116491449; pancreatic lipase-related protein 3: 116491356, 116491458; patatin-like phospholipase domain-containing protein 2: 116489179, PNPLA2; hepatic triacylglycerol lipase: LIPC; endothelial lipase: LIPG.
3) 1-Acylglycerol <=> Glycerol. 1-Acylglycerol + H2O <=> Glycerol + Fatty acid (R01351, EC 3.1.1.23). Catalysed by acylglycerol lipase: MGLL (116493177).

[Reaction sequence 64]
1) Propanoyl-CoA <=> (S)-Methylmalonyl-CoA. ATP + Propanoyl-CoA + HCO3- <=> ADP + Orthophosphate + (S)-Methylmalonyl-CoA (R01859, EC 6.4.1.3). Catalysed by propionyl-CoA carboxylase alpha subunit: PCCA (116498620); propionyl-CoA carboxylase beta subunit: PCCB (116492605).
2) (S)-Methylmalonyl-CoA <=> (R)-Methylmalonyl-CoA. (R)-Methylmalonyl-CoA <=> (S)-Methylmalonyl-CoA (R02765, EC 5.1.99.1). Catalysed by methylmalonyl-CoA/ethylmalonyl-CoA epimerase: MCEE (116493422).
3) (R)-Methylmalonyl-CoA <=> Succinyl-CoA (R00833, EC 5.4.99.2). Catalysed by methylmalonyl-CoA mutase: MMUT (116487915).

[Reaction sequence 65]
1) Choline <=> Betaine aldehyde. Choline + Acceptor <=> Betaine aldehyde + Reduced acceptor (R01025, EC 1.1.99.1). Catalysed by choline dehydrogenase: CHDH (116493206).
2) Betaine aldehyde <=> Betaine. Betaine aldehyde + NAD+ + H2O <=> Betaine + NADH + 2 H+ (R02565, EC 1.2.1.8). Catalysed by aldehyde dehydrogenase family 7 member A1: ALDH7A1 (116500934). Alternatively: Betaine aldehyde + NADP+ + H2O <=> Betaine + NADPH + 2 H+ (R02566, EC 1.2.1.8). Catalysed by aldehyde dehydrogenase family 7 member A1: ALDH7A1.

[Reaction sequence 66]
1) Lactosylceramide <=> GM3. CMP-N-acetylneuraminate + Lactosylceramide <=> CMP + GM3 (R05937, EC 2.4.3.9). Catalysed by lactosylceramide alpha-2,3-sialyltransferase (sialyltransferase 9): ST3GAL5 (116488990).
2) GM3 <=> GD3. CMP-N-acetylneuraminate + GM3 <=> CMP + GD3 (R05940, EC 2.4.3.8). Catalysed by alpha-N-acetylneuraminate alpha-2,8-sialyltransferase (sialyltransferase 8A): ST8SIA1 (116502321).
3) GD3 <=> GT3. CMP-N-acetylneuraminate + GD3 <=> CMP + GT3 (R05947, EC 2.4.3.8). Catalysed by alpha-N-acetyl-neuraminate alpha-2,8-sialyltransferase (sialyltransferase 8E): ST8SIA5 (116500876); alpha-N-acetylneuraminate alpha-2,8-sialyltransferase (sialyltransferase 8A): ST8SIA1.

[Reaction sequence 67]
1) Choline <=> Choline phosphate. ATP + Choline <=> ADP + Choline phosphate (R01021, EC 2.7.1.32). Catalysed by choline/ethanolamine kinase: CHKA (116489465).
2) Choline phosphate <=> CDP-choline. CTP + Choline phosphate <=> Diphosphate + CDP-choline (R01890, EC 2.7.7.15). Catalysed by choline-phosphate cytidylyltransferase: PCYT1A (116492418), PCYT1B (116493492).
3) CDP-choline <=> Phosphatidylcholine. CDP-choline + 1,2-Diacyl-sn-glycerol <=> CMP + Phosphatidylcholine (R01321, EC 2.7.8.2). Catalysed by diacylglycerol cholinephosphotransferase: CHPT1 (116488058); choline/ethanolamine phosphotransferase: CEPT1 (116498742).

[Reaction sequence 68]
1) Phosphatidylethanolamine <=> Phosphatidyl-N-methylethanolamine. S-Adenosyl-L-methionine + Phosphatidylethanolamine <=> S-Adenosyl-L-homocysteine + Phosphatidyl-N-methylethanolamine (R02056, EC 2.1.1.17). Catalysed by phosphatidylethanolamine/phosphatidyl-N-methylethanolamine N-methyltransferase: PEMT (116495433).
2) Phosphatidyl-N-methylethanolamine <=> Phosphatidyl-N-dimethylethanolamine. S-Adenosyl-L-methionine + Phosphatidyl-N-methylethanolamine <=> S-Adenosyl-L-homocysteine + Phosphatidyl-N-dimethylethanolamine (R03424, EC 2.1.1.71). Catalysed by phosphatidylethanolamine/phosphatidyl-N-methylethanolamine N-methyltransferase: PEMT.
3) Phosphatidyl-N-dimethylethanolamine <=> Phosphatidylcholine. S-Adenosyl-L-methionine + Phosphatidyl-N-dimethylethanolamine <=> S-Adenosyl-L-homocysteine + Phosphatidylcholine (R01320, EC 2.1.1.71). Catalysed by phosphatidylethanolamine/phosphatidyl-N-methylethanolamine N-methyltransferase: PEMT.

[Reaction sequence 69]
1) Ethanolamine <=> Ethanolamine phosphate. ATP + Ethanolamine <=> ADP + Ethanolamine phosphate (R01468, EC 2.7.1.82). Catalysed by ethanolamine kinase: ETNK1 (116487057), ETNK2 (116498704); choline/ethanolamine kinase: CHKA.
2) Ethanolamine phosphate <=> CDP-ethanolamine. CTP + Ethanolamine phosphate <=> Diphosphate + CDP-ethanolamine (R02038, EC 2.7.7.14). Catalysed by ethanolamine-phosphate cytidylyltransferase: PCYT2 (116496512).
3) CDP-ethanolamine <=> Phosphatidylethanolamine. CDP-ethanolamine + 1,2-Diacyl-sn-glycerol <=> CMP + Phosphatidylethanolamine (R02057, EC 2.7.8.1). Catalysed by ethanolaminephosphotransferase: 116485714, SELENOI (116488073); choline/ethanolamine phosphotransferase: CEPT1.

[Reaction sequence 70 (genes listed for only part of it)]
1) D-Glucose 1-phosphate <=> UDP-glucose. Reaction R00289 (UGP2), as in step 1 of reaction sequence 18.
2) UDP-glucose <=> Amylose. UDP-glucose + Amylose <=> UDP + Amylose (R00292, EC 2.4.1.11). Catalysed by glycogen synthase: GYS2 (116499884); glycogenin: GYG1 (116492343), GYG2 (116502156).
3) From the substrate of step 1: D-Glucose 1-phosphate <=> ADP-glucose. Reaction R00948. No gene is listed for this step.
4) ADP-glucose <=> Amylose. Reaction R02421. No gene is listed for this step.
5) Amylose <=> Starch (R02110, EC 2.4.1.18). Catalysed by 1,4-alpha-glucan branching enzyme: GBE1 (116491643).

[Reaction sequence 71]
1) Octanoyl-[acp] <=> [Glycine cleavage system H]-N6-octanoyl-L-lysine. Octanoyl-[acp] + Glycine cleavage system H <=> [Glycine cleavage system H]-N6-octanoyl-L-lysine + Acyl-carrier protein (R12428, EC 2.3.1.181). Catalysed by lipoyl(octanoyl) transferase 2: LIPT2 (116494681).
2) [Glycine cleavage system H]-N6-octanoyl-L-lysine <=> Dihydrolipoylprotein. [Glycine cleavage system H]-N6-octanoyl-L-lysine + [Fe-S] cluster scaffold protein carrying a [4Fe-4S]2+ cluster + 2 S-Adenosyl-L-methionine + 2 Reduced [2Fe-2S] ferredoxin + 8 H+ <=> Dihydrolipoylprotein + [Fe-S] cluster scaffold protein + 2 Hydrogen sulfide + 4 Fe2+ + 2 L-Methionine + 2 5'-Deoxyadenosine + 2 Oxidized [2Fe-2S] ferredoxin (R12424, EC 2.8.1.8). Catalysed by lipoyl synthase: LIAS (116488532).
3) Dihydrolipoylprotein <=> Enzyme N6-(dihydrolipoyl)lysine. Dihydrolipoylprotein + Lipoyl-carrier protein E2 <=> Glycine cleavage system H + Enzyme N6-(dihydrolipoyl)lysine (R12432, EC 2.3.1.204). Catalysed by lipoyltransferase 1: LIPT1 (116493592).

[Reaction sequence 72]
1) Betaine <=> N,N-Dimethylglycine. Betaine + L-Homocysteine <=> N,N-Dimethylglycine + L-Methionine (R02821, EC 2.1.1.5). Catalysed by betaine-homocysteine S-methyltransferase: 116500626.
2) N,N-Dimethylglycine <=> Sarcosine. N,N-Dimethylglycine + Tetrahydrofolate + Electron-transferring flavoprotein <=> Sarcosine + 5,10-Methylenetetrahydrofolate + Reduced electron-transferring flavoprotein (R01565, EC 1.5.8.4). Catalysed by dimethylglycine dehydrogenase: 116500625.
3) Sarcosine <=> Glycine. Sarcosine + Tetrahydrofolate + Electron-transferring flavoprotein <=> Glycine + 5,10-Methylenetetrahydrofolate + Reduced electron-transferring flavoprotein (R00611, EC 1.5.8.3). Catalysed by sarcosine dehydrogenase: SARDH (116496886).

[Reaction sequence 73]
1) D-Mannose <=> D-Mannose 6-phosphate. ATP + D-Mannose <=> ADP + D-Mannose 6-phosphate (R01326, EC 2.7.1.1). Catalysed by hexokinase: 116491118, 116491530, HK3, HK2.
2) D-Mannose 6-phosphate <=> D-Mannose 1-phosphate (R01818, EC 5.4.2.8). Catalysed by phosphomannomutase: PMM2 (116495191), PMM1 (116502228).
3) D-Mannose 1-phosphate <=> GDP-mannose. GTP + D-Mannose 1-phosphate <=> Diphosphate + GDP-mannose (R00885, EC 2.7.7.13). Catalysed by mannose-1-phosphate guanylyltransferase: GMPPA (116490958), GMPPB (116492973).

[Reaction sequence 74 (genes listed for only part of it)]
1) Putrescine <=> N-Acetylputrescine. Reaction R01156. No gene is listed for this step.
2) N-Acetylputrescine <=> N4-Acetylaminobutanal. N-Acetylputrescine + H2O + Oxygen <=> N4-Acetylaminobutanal + Ammonia + Hydrogen peroxide (R04025, EC 1.4.3.4). Catalysed by monoamine oxidase: 116487930, 116497301.
3) N4-Acetylaminobutanal <=> 4-Acetamidobutanoate. N4-Acetylaminobutanal + NAD+ + H2O <=> 4-Acetamidobutanoate + NADH + H+ (R05050, EC 1.2.1.3). Catalysed by aldehyde dehydrogenase (NAD+): ALDH2 (116496257), 116497197, 116497198; aldehyde dehydrogenase family 9 member A1: ALDH9A1 (116492081); aldehyde dehydrogenase family 7 member A1: ALDH7A1.
4) 4-Acetamidobutanoate <=> 4-Aminobutanoate. Reaction R01987. No gene is listed for this step.

[Reaction sequence 75]
1) N-Acylsphingosine <=> Glucosylceramide. UDP-glucose + N-Acylsphingosine <=> UDP + Glucosylceramide (R01497, EC 2.4.1.80). Catalysed by ceramide glucosyltransferase: UGCG (116500838).
2) Glucosylceramide <=> Lactosylceramide. Glucosylceramide + UDP-alpha-D-galactose <=> Lactosylceramide + UDP (R03354, EC 2.4.1.274). Catalysed by beta-1,4-galactosyltransferase 6: B4GALT6 (116485870); beta-1,4-galactosyltransferase 5: B4GALT5 (116495624).

[Reaction sequence 76]
1) L-Glutamate <=> gamma-L-Glutamyl-L-cysteine. ATP + L-Glutamate + L-Cysteine <=> ADP + Orthophosphate + gamma-L-Glutamyl-L-cysteine (R00894, EC 6.3.2.2). Catalysed by glutamate---cysteine ligase catalytic subunit: GCLC (116487647); glutamate---cysteine ligase regulatory subunit: GCLM (116492007).
2) gamma-L-Glutamyl-L-cysteine <=> Glutathione. ATP + gamma-L-Glutamyl-L-cysteine + Glycine <=> ADP + Orthophosphate + Glutathione (R00497, EC 6.3.2.3). Catalysed by glutathione synthase: GSS (116495911).

[Reaction sequence 77]
1) Sphingosine <=> Sphingosine 1-phosphate. Sphingosine + ATP <=> Sphingosine 1-phosphate + ADP (R01926, EC 2.7.1.91). Catalysed by sphingosine kinase: SPHK1 (116496676).
2) Sphingosine 1-phosphate <=> Ethanolamine phosphate. Sphingosine 1-phosphate <=> Ethanolamine phosphate + Hexadecenal (R06516, EC 4.1.2.27). Catalysed by sphinganine-1-phosphate aldolase: SGPL1 (116491232).

[Reaction sequence 78]
1) Lactosylceramide <=> Globotriaosylceramide. UDP-D-galactose + Lactosylceramide <=> UDP + Globotriaosylceramide (R05960, EC 2.4.1.228). Catalysed by lactosylceramide 4-alpha-galactosyltransferase: A4GALT (116496629).
2) Globotriaosylceramide <=> Globoside. UDP-N-acetyl-D-galactosamine + Globotriaosylceramide <=> UDP + Globoside (R05962, EC 2.4.1.79). Catalysed by galactosylgalactosylglucosylceramide beta-D-acetylgalactosaminyltransferase: B3GALNT1 (116492328).

[Reaction sequence 79]
1) Lactosylceramide <=> Lc3Cer. UDP-N-acetyl-D-glucosamine + Lactosylceramide <=> UDP + Lc3Cer (R05971, EC 2.4.1.206). Catalysed by beta-1,3-N-acetylglucosaminyltransferase 5: B3GNT5 (116492581).
2) Lc3Cer <=> Lc4Cer. UDP-D-galactose + Lc3Cer <=> UDP + Lc4Cer (R06006, EC 2.4.1.86). Catalysed by beta-1,3-galactosyltransferase 5: B3GALT5 (116496211); beta-1,3-galactosyltransferase 1: B3GALT1 (116490794); beta-1,3-galactosyltransferase 2: B3GALT2 (116491702), 116500050.

[Reaction sequence 80]
1) Starch <=> D-Glucose 1-phosphate. Starch + Orthophosphate <=> Amylose + D-Glucose 1-phosphate (R02111, EC 2.4.1.1). Catalysed by glycogen phosphorylase: PYGB (116488350), PYGL (116490037); glycogen debranching enzyme: AGL (116491743).
2) D-Glucose 1-phosphate <=> D-Glucose 6-phosphate (R08639, EC 5.4.2.2). Catalysed by phosphoglucomutase: PGM1 (116492112).

[Reaction sequence 81]
1) GDP-mannose <=> GDP-4-dehydro-6-deoxy-D-mannose. GDP-mannose <=> GDP-4-dehydro-6-deoxy-D-mannose + H2O (R00888, EC 4.2.1.47). Catalysed by GDPmannose 4,6-dehydratase: GMDS (116486280).
2) GDP-4-dehydro-6-deoxy-D-mannose <=> GDP-L-fucose. GDP-L-fucose + NADP+ <=> GDP-4-dehydro-6-deoxy-D-mannose + NADPH + H+ (R05692, EC 1.1.1.271). Catalysed by GDP-L-fucose synthase: GFUS (116485997).

[Reaction sequence 82]
1) L-Fucose <=> L-Fucose 1-phosphate. ATP + L-Fucose <=> ADP + L-Fucose 1-phosphate (R03161, EC 2.7.1.52). Catalysed by fucokinase: FCSK (116494061).
2) L-Fucose 1-phosphate <=> GDP-L-fucose. GTP + L-Fucose 1-phosphate <=> Diphosphate + GDP-L-fucose (R01951, EC 2.7.7.30). Catalysed by fucose-1-phosphate guanylyltransferase: FPGT (116491853).

[Reaction sequence 83 (genes listed for only part of it)]
1) Cholesterol <=> 7alpha-Hydroxycholesterol. Cholesterol + Oxygen + [Reduced NADPH---hemoprotein reductase] <=> 7alpha-Hydroxycholesterol + [Oxidized NADPH---hemoprotein reductase] + H2O (R01463, EC 1.14.14.23). Catalysed by cholesterol 7alpha-monooxygenase: 116486602.
2) 7alpha-Hydroxycholesterol <=> 7alpha-Hydroxycholest-4-en-3-one. 7alpha-Hydroxycholesterol + NAD+ <=> 7alpha-Hydroxycholest-4-en-3-one + NADH + H+ (R04263, EC 1.1.1.181). Catalysed by cholest-5-ene-3beta,7alpha-diol 3beta-dehydrogenase: 116497401.
3) 7alpha-Hydroxycholest-4-en-3-one <=> 4-Cholesten-7alpha,12alpha-diol-3-one. 7alpha-Hydroxycholest-4-en-3-one + [Reduced NADPH---hemoprotein reductase] + Oxygen <=> 4-Cholesten-7alpha,12alpha-diol-3-one + [Oxidized NADPH---hemoprotein reductase] + H2O (R04826, EC 1.14.14.139). Catalysed by sterol 12-alpha-hydroxylase: 116486814.
4) 4-Cholesten-7alpha,12alpha-diol-3-one <=> 7alpha,12alpha-Dihydroxy-5beta-cholestan-3-one. 7alpha,12alpha-Dihydroxy-5beta-cholestan-3-one + NADP+ <=> 4-Cholesten-7alpha,12alpha-diol-3-one + NADPH + H+ (R04823, EC 1.3.1.3). Catalysed by 3-oxo-5-beta-steroid 4-dehydrogenase: AKR1D1 (116493651).
5) 7alpha,12alpha-Dihydroxy-5beta-cholestan-3-one <=> 3alpha,7alpha,12alpha-Trihydroxy-5beta-cholestane. Reaction R04824 or R04825. No gene is listed for this step.

This pathway is Metabolic pathways - Aythya fuligula (tufted duck).
KEGG pathway aful01100
